# Sulfur cycle - Brugia malayi (filaria)
KEGG pathway bmy01320
Organism: Brugia malayi (filaria) (Eukaryotes > Animals > other Ecdysozoa > Nematodes)
Derived from the reference map by orthology, which does not show that the pathway is active here.
Only part of this genome's gene assignments is listed here.
Class: Pathway map

Sulfur is one of the six most common chemical elements CHNOPS that constitute living organisms. This map shows a biogeochemical cycle of sulfur compounds and how different microorganisms are responsible for chemical transformations under different environments including atmospheric, hydrospheric and lithospheric environments. Details of chemical reactions and responsible enzymes are shown in map00920 for Sulfur metabolism. Here chemical transformations are represented by KEGG modules, including sulfur reduction from elemental sulfur to hydrogen sulfide by sulfur-reducing bacteria and archaea, sulfide oxidation from hydrogen sulfide to elemental sulfur by sulfur-oxidizing phototrophs, sulfur oxidataion from thiosulfate to sulfate by sulfur-oxidizing chemotrophs, dissimilatory sulfate reduction by sulfate-reducing bacteria and archaea, and assimilatory sulfate reduction by both prokaryotes and eukaryotes excluding animals.

Reactions:
- Sulfate => Adenylyl sulfate. ATP + Sulfate <=> Diphosphate + Adenylyl sulfate (R00529, EC 2.7.7.4). Catalysed by 3'-phosphoadenosine 5'-phosphosulfate synthase: Bma-pps-1 (BM_BM5794).
- Adenylyl sulfate => 3'-Phosphoadenylyl sulfate. ATP + Adenylyl sulfate <=> ADP + 3'-Phosphoadenylyl sulfate (R00509, EC 2.7.1.25). Catalysed by 3'-phosphoadenosine 5'-phosphosulfate synthase: Bma-pps-1.
